bile acid 7beta-dehydroxylation in an organism or community that the file does not name
Subsystem of L_lactis_3A (DriesClose/Validation-PaRMMoSaHN), a genome-scale metabolic model of an organism or community that the file does not name. It holds 6 reactions and 2 genes.

1. 3alpha-Hydroxy-5beta-cholanate:NAD+ oxidoreductase (rxn02890_c0), EC 1.1.1.52
   NAD + Lithocholate <-> H+ + NADH + 3-Oxo-5beta-cholanate  (cytosol)
   Genes: EABAIN_05235

2. 3,7,12-trioxo-5beta-cholanate dehydrogenase (rxn21854_c0), EC 1.1.1.52
   NAD + Cholate <-> H+ + NADH + (5beta,7alpha,12alpha)-7,12-dihydroxy-3-oxocholan-24-oate  (cytosol)
   Genes: EABAIN_05235

3. rxn43871_c0, EC 1.3.1.114
   H+ + NADH + 12-alpha-hydroxy-3 oxochol-4-enoate -> NAD + (5beta,12alpha)-12-hydroxy-3-oxocholan-24-oate  (cytosol)
   Genes: EABAIN_01490

4. 3alpha-hydroxycholanate dehydrogenase (NAD+) utilizing DCA (rxn45097_c0)
   NAD + Deoxycholate <-> H+ + NADH + (5beta,12alpha)-12-hydroxy-3-oxocholan-24-oate  (cytosol)
   Genes: EABAIN_05235

5. 3-alpha hydroxysteroid dehydrogenase, NAD+ dependent (rxn90075_c0), EC 1.1.1.52
   NAD [cytosol] + Cholate [extracellular space] <-> H+ [cytosol] + NADH [cytosol] + (5beta,7alpha,12alpha)-7,12-dihydroxy-3-oxocholan-24-oate [extracellular space]
   Genes: EABAIN_05235

6. 3-dehydro-bile acid Δ4,6-reductase (rxn90082_c0), EC 1.3.1.114
   H+ + NADH + 3-oxochol-4-en-24-oate-c0 -> NAD + 3-Oxo-5beta-cholanate  (cytosol)
   Genes: EABAIN_01490

Genes: EABAIN_05235, EABAIN_01490